33959.508 (emmamglass/ProbioticsAndWomensHealth): Fatty acid elongation
Organism: Lactobacillus johnsonii
8 reactions and 2 genes.
The model file names no subsystems; reactions are grouped by the subsystem or pathway that their identifiers have in BiGG, VMH, KEGG or MetaCyc, so a group may be only a fragment of its pathway.
The model names genes by KEGG entries, such as ljo:LJ_1609. These are probably homologs, not this organism's own genes.

1. Acetyl-Coa C-Acyltransferase, Putative / 3-Ketoacyl-Coa Thiolase, Putative (rxn19980_c), EC 2.3.1.16, 2.3.1.9
   Butyryl-CoA + Acetyl-CoA ⇌ 3-Oxohexanoyl-CoA + CoA  (cytosol)
   Genes: ljo:LJ_1609

2. Enoyl-Coa Hydratase (C8:0) (rxn34729_c), EC 4.2.1.17, 4.2.1.74
   (S)-Hydroxyoctanoyl-CoA ⇌ (2E)-Octenoyl-CoA + H2O  (cytosol)
   Genes: dex:HWD60_13890

3. Enoyl-Coa Hydratase (C6:0) (rxn34728_c), EC 4.2.1.-, 4.2.1.17, 4.2.1.74
   (S)-Hydroxyhexanoyl-CoA ⇌ (2E)-Hexenoyl-CoA + H2O  (cytosol)
   Genes: dex:HWD60_13890

4. Enoyl-Coa Hydratase (C14:0) (rxn34732_c), EC 4.2.1.17, 4.2.1.74
   (S)-3-Hydroxytetradecanoyl-CoA ⇌ (2E)-Tetradecenoyl-CoA + H2O  (cytosol)
   Genes: dex:HWD60_13890

5. Enoyl-Coa Hydratase (C12:0) (rxn34731_c), EC 4.2.1.17, 4.2.1.74
   (S)-3-Hydroxydodecanoyl-CoA ⇌ (2E)-Dodecenoyl-CoA + H2O  (cytosol)
   Genes: dex:HWD60_13890

6. Enoyl-Coa Hydratase (C10:0) (rxn34730_c), EC 4.2.1.17, 4.2.1.74
   (S)-Hydroxydecanoyl-CoA ⇌ (2E)-Decenoyl-CoA + H2O  (cytosol)
   Genes: dex:HWD60_13890

7. (3S)-3-Hydroxyacyl-CoA hydro-lyase (rxn06216_c), EC 4.2.1.-, 4.2.1.134, 4.2.1.17
   (S)-3-Hydroxyacyl-CoA ⇌ trans-2-Enoyl-CoA + H2O  (cytosol)
   Genes: dex:HWD60_13890

8. Enoyl-Coa Hydratase (C16:0) (rxn34733_c), EC 4.2.1.17, 4.2.1.74
   (S)-3-Hydroxyhexadecanoyl-CoA ⇌ (2E)-Hexadecenoyl-CoA + H2O  (cytosol)
   Genes: dex:HWD60_13890

Genes: ljo:LJ_1609, dex:HWD60_13890